One subsystem of Clostridium asparagiforme DSM 15981 (cgj-tang/MAMBO_MCMC_run), a genome-scale metabolic model of [Clostridium] asparagiforme DSM 15981: 70 reactions and 69 genes.
The model file names no subsystems; reactions are grouped by the subsystem or pathway that their identifiers have in BiGG, VMH, KEGG or MetaCyc, so a group may be only a fragment of its pathway.

reaction | equation | compartment | EC | gene rule | PMID
adenylate kinase | AMP + ATP ⇌ 2 ADP | cytosol | 2.7.4.3 | 518636.5.peg.808 | -
adentylate kinase (GTP) | AMP + GTP ⇌ ADP + GDP | cytosol | 2.7.4.3 | 518636.5.peg.808 | -
adenylate cyclase | ATP → 3',5'-cyclic AMP(1-) + Diphosphate | cytosol | 4.6.1.1 | 0000000.0.peg.5322 | -
ADPribose diphosphatase | ADPribose + H2O → AMP + 2 H+ + alpha-D-Ribose 5-phosphate | cytosol | 3.6.1.13 | 0000000.0.peg.1012 or 0000000.0.peg.1268 or 0000000.0.peg.1316 or 0000000.0.peg.2947 or 0000000.0.peg.876 | -
Cytosine deaminase | cytosine + H2O + H+ → Ammonium + uracil | cytosol | 3.5.4.1 | 0000000.0.peg.1332 | -
deoxyuridine phosphorylase | Deoxyuridine + phosphate ⇌ 2-Deoxy-D-ribose 1-phosphate + uracil | cytosol | 2.4.2.1, 2.4.2.2, 2.4.2.3 | 0000000.0.peg.2180 or 0000000.0.peg.5156 | -
purine-nucleoside phosphorylase (Deoxyadenosine) | 2-deoxyadenosine + phosphate ⇌ 2-Deoxy-D-ribose 1-phosphate + Adenine | cytosol | 3.4.2.1 | 0000000.0.peg.2180 or 0000000.0.peg.5156 | -
purine-nucleoside phosphorylase (Deoxyguanosine) | Deoxyguanosine + phosphate ⇌ 2-Deoxy-D-ribose 1-phosphate + Guanine | cytosol | 3.4.2.1 | 0000000.0.peg.2180 or 0000000.0.peg.5156 | -
purine-nucleoside phosphorylase (Deoxyinosine) | Deoxyinosine + phosphate ⇌ 2-Deoxy-D-ribose 1-phosphate + Hypoxanthine | cytosol | 3.4.2.1 | 0000000.0.peg.2180 or 0000000.0.peg.5156 | -
hypoxanthine dehydrogenase | H2O + Hypoxanthine + NAD+ → H+ + NADH + Xanthine | cytosol | 1.17.1.4 | (0000000.0.peg.2918 and 0000000.0.peg.2919 and 0000000.0.peg.2920) or (0000000.0.peg.3550 and 0000000.0.peg.3551 and 0000000.0.peg.3552 and 0000000.0.peg.3555) or (0000000.0.peg.4085 and 0000000.0.peg.4086) or 0000000.0.peg.4269 or (0000000.0.peg.4275 and 0000000.0.peg.4276) or (0000000.0.peg.451 and 0000000.0.peg.452) or 0000000.0.peg.4813 or (0000000.0.peg.4817 and 0000000.0.peg.4818 and 0000000.0.peg.4819) or 0000000.0.peg.5034 | -
purine-nucleoside phosphorylase (Xanthosine) | phosphate + xanthosine ⇌ alpha-D-Ribose 1-phosphate + Xanthine | cytosol | 3.4.2.1 | 0000000.0.peg.2180 or 0000000.0.peg.5156 | -
purine-nucleoside phosphorylase (Adenosine) | Adenosine + phosphate ⇌ Adenine + alpha-D-Ribose 1-phosphate | cytosol | 3.4.2.1 | 0000000.0.peg.2180 or 0000000.0.peg.5156 | -
adenine deaminase | Adenine + H2O + H+ → Hypoxanthine + Ammonium | cytosol | 3.5.4.2 | 0000000.0.peg.147 or 0000000.0.peg.4005 or 0000000.0.peg.4265 or 0000000.0.peg.4430 or 0000000.0.peg.5225 | -
hypoxanthine phosphoribosyltransferase (Hypoxanthine) | Hypoxanthine + 5-Phospho-alpha-D-ribose 1-diphosphate → IMP + Diphosphate | cytosol | 2.4.2.8 | 0000000.0.peg.5347 | -
5'-nucleotidase (IMP) | H2O + IMP → Inosine + phosphate | cytosol | 3.1.3.5 | 0000000.0.peg.141 | -
Inosine hydrolase | H2O + Inosine → Hypoxanthine + D-ribose | cytosol | 3.2.2.8 | (0000000.0.peg.2806 and 0000000.0.peg.2807) or 0000000.0.peg.3498 | -
purine-nucleoside phosphorylase (Inosine) | Inosine + phosphate ⇌ Hypoxanthine + alpha-D-Ribose 1-phosphate | cytosol | 3.4.2.1 | 0000000.0.peg.2180 or 0000000.0.peg.5156 | -
purine-nucleoside phosphorylase (Guanosine) | Guanosine + phosphate ⇌ Guanine + alpha-D-Ribose 1-phosphate | cytosol | 3.4.2.1 | 0000000.0.peg.2180 or 0000000.0.peg.5156 | -
guanine deaminase | Guanine + H2O + H+ → Ammonium + Xanthine | cytosol | 3.5.4.3 | 0000000.0.peg.2594 or 0000000.0.peg.448 | -
xanthine phosphoribosyltransferase | 5-Phospho-alpha-D-ribose 1-diphosphate + Xanthine → Diphosphate + Xanthosine 5'-phosphate | cytosol | 2.4.2.22, 2.4.2.8 | 0000000.0.peg.5347 or 0000000.0.peg.5500 | -
5'-nucleotidase (XMP) | H2O + Xanthosine 5'-phosphate → phosphate + xanthosine | cytosol | 3.1.3.5 | 0000000.0.peg.141 | -
Xanthosine hydrolase | H2O + xanthosine → D-ribose + Xanthine | cytosol | 3.2.2.8 | (0000000.0.peg.2806 and 0000000.0.peg.2807) or 0000000.0.peg.3498 | -
guanine phosphoribosyltransferase | Guanine + 5-Phospho-alpha-D-ribose 1-diphosphate → GMP + Diphosphate | cytosol | 2.4.2.8 | 0000000.0.peg.5347 | -
guanylate kinase (GMP:ATP) | ATP + GMP ⇌ ADP + GDP | cytosol | 2.7.4.8 | 0000000.0.peg.1058 or 0000000.0.peg.3771 | -
5'-nucleotidase (GMP) | GMP + H2O → Guanosine + phosphate | cytosol | 3.1.3.5 | 0000000.0.peg.141 | -
pyrimidine-nucleoside phosphorylase (uracil) | phosphate + Uridine ⇌ alpha-D-Ribose 1-phosphate + uracil | cytosol | 2.4.2.2 | 0000000.0.peg.2583 or 0000000.0.peg.4618 | -
uracil phosphoribosyltransferase | 5-Phospho-alpha-D-ribose 1-diphosphate + uracil → Diphosphate + UMP | cytosol | 2.4.2.9 | 0000000.0.peg.2174 | -
5'-nucleotidase (UMP) | H2O + UMP → phosphate + Uridine | cytosol | 3.1.3.5 | 0000000.0.peg.141 | -
uridine kinase (ATP:Uridine) | ATP + Uridine → ADP + H+ + UMP | cytosol | 2.7.1.48 | 0000000.0.peg.4140 or 0000000.0.peg.5497 | -
UMP kinase | ATP + UMP ⇌ ADP + UDP | cytosol | 2.7.4.14, 2.7.4.22, 2.7.4.4 | 518636.5.peg.2854 | -
uridine kinase (GTP:Uridine) | GTP + Uridine → GDP + H+ + UMP | cytosol | 2.7.1.48 | 0000000.0.peg.4140 or 0000000.0.peg.5497 | -
adenine phosphoribosyltransferase | Adenine + 5-Phospho-alpha-D-ribose 1-diphosphate → AMP + Diphosphate | cytosol | 2.4.2.7 | 0000000.0.peg.478 | -
cytidylate kinase (CMP) | ATP + CMP ⇌ ADP + CDP | cytosol | 2.7.4.14, 2.7.4.25 | 0000000.0.peg.1317 or 0000000.0.peg.2536 or 0000000.0.peg.4285 or 0000000.0.peg.4638 or 0000000.0.peg.4877 or 0000000.0.peg.731 or 0000000.0.peg.866 | -
nucleoside-diphosphate kinase (ATP:CDP) | ATP + CDP ⇌ ADP + CTP | cytosol | 3.6.1.6 | - | -
ribonucleoside-triphosphate reductase (CTP) | CTP + Reduced thioredoxin → dCTP + H2O + Oxidized thioredoxin | cytosol | 1.17.4.2 | 0000000.0.peg.1417 or 0000000.0.peg.1426 or (0000000.0.peg.4593 and 0000000.0.peg.4594) | -
dCTP deaminase | dCTP + H2O + H+ → dUTP + Ammonium | cytosol | 3.5.4.13 | 0000000.0.peg.3373 | -
dUTP diphosphatase | dUTP + H2O → dUMP + H+ + Diphosphate | cytosol | 3.6.1.-, 3.6.1.23, 3.6.1.9 | 0000000.0.peg.1423 | -
5'-nucleotidase (dUMP) | dUMP + H2O → Deoxyuridine + phosphate | cytosol | 3.1.3.5 | 0000000.0.peg.141 | -
deoxyuridine kinase (ATP:Deoxyuridine) | ATP + Deoxyuridine → ADP + dUMP + H+ | cytosol | 2.7.1.21 | 0000000.0.peg.1933 | -
Nucleoside-diphosphate kinase (ATP:dUDP) | ATP + dUDP ⇌ ADP + dUTP | cytosol | 2.7.4.6 | - | -
nucleoside-diphosphate kinase (ATP:dCDP) | ATP + dCDP ⇌ ADP + dCTP | cytosol | 2.7.4.6 | - | -
ribonucleoside-diphosphate reductase (CDP) | CDP + Reduced thioredoxin → dCDP + H2O + Oxidized thioredoxin | cytosol | 1.7.14.1 | 0000000.0.peg.689 and 0000000.0.peg.690 | -
cytidylate kinase (dCMP) | ATP + dCMP ⇌ ADP + dCDP | cytosol | 2.7.4.14 | 0000000.0.peg.1317 or 0000000.0.peg.2536 or 0000000.0.peg.4285 or 0000000.0.peg.4638 or 0000000.0.peg.4877 or 0000000.0.peg.731 or 0000000.0.peg.866 | -
deoxyguanylate kinase (dGMP:ATP) | ATP + dGMP ⇌ ADP + dGDP | cytosol | 1.14.99.25 | 0000000.0.peg.1058 or 0000000.0.peg.3771 | -
Nucleoside-diphosphate kinase (ATP:dGDP) | ATP + dGDP ⇌ ADP + dGTP | cytosol | 2.7.4.6 | - | -
Nucleoside triphosphate tripolyhydrolase | dGTP + H2O → Deoxyguanosine + triphosphate(5-) | cytosol | 3.1.5.1 | 0000000.0.peg.4135 | -
nucleoside-diphosphate kinase (ATP:GDP) | ATP + GDP ⇌ ADP + GTP | cytosol | 3.4.13.3 | - | -
nucleoside-diphosphate kinase (ATP:UDP) | ATP + UDP ⇌ ADP + UTP | cytosol | 3.6.1.6 | - | -
ribonucleoside-triphosphate reductase (UTP) | Reduced thioredoxin + UTP → dUTP + H2O + Oxidized thioredoxin | cytosol | 1.17.4.2 | 0000000.0.peg.1417 or 0000000.0.peg.1426 or (0000000.0.peg.4593 and 0000000.0.peg.4594) | -
nicotinate-nucleotide adenylyltransferase | ATP + H+ + Nicotinate D-ribonucleotide → Deamino-NAD+ + Diphosphate | cytosol | 2.7.7.18 | - | -
5'-nucleotidase (dCMP) | dCMP + H2O → Deoxycytidine + phosphate | cytosol | 3.1.3.5 | 0000000.0.peg.141 | -
deoxycytidine deaminase | Deoxycytidine + H2O + H+ → Deoxyuridine + Ammonium | cytosol | 3.5.4.14 | 0000000.0.peg.2584 | -
5'-nucleotidase (CMP) | CMP + H2O → Cytidine + phosphate | cytosol | 3.1.3.5 | 0000000.0.peg.141 | -
cytidine deaminase | Cytidine + H2O + H+ → Ammonium + Uridine | cytosol | 3.5.4.5 | 0000000.0.peg.2584 | -
ATPcytidine 5-phosphotransferase | ATP + Cytidine → ADP + CMP + H+ | cytosol | 2.7.1.213, 2.7.1.48 | 0000000.0.peg.4140 or 0000000.0.peg.5497 | -
cytidine kinase (GTP) | Cytidine + GTP → CMP + GDP + H+ | cytosol | 2.7.1.48 | 0000000.0.peg.4140 or 0000000.0.peg.5497 | -
5'-nucleotidase (dAMP) | dAMP(2-) + H2O → 2-deoxyadenosine + phosphate | cytosol | 3.1.3.5 | 0000000.0.peg.141 | -
5'-nucleotidase (AMP) | AMP + H2O → Adenosine + phosphate | cytosol | 3.1.3.5 | 0000000.0.peg.141 | -
5'-nucleotidase (dGMP) | dGMP + H2O → Deoxyguanosine + phosphate | cytosol | 3.1.3.5 | 0000000.0.peg.141 | -
ribonucleoside-diphosphate reductase (ADP) | ADP + Reduced thioredoxin → dADP + H2O + Oxidized thioredoxin | cytosol | 1.7.14.1 | 0000000.0.peg.689 and 0000000.0.peg.690 | -
Nucleoside-diphosphate kinase (ATP:dADP) | ATP + dADP ⇌ ADP + dATP | cytosol | 2.7.4.6 | - | -
ribonucleoside-diphosphate reductase (GDP) | GDP + Reduced thioredoxin → dGDP + H2O + Oxidized thioredoxin | cytosol | 1.7.14.1 | 0000000.0.peg.689 and 0000000.0.peg.690 | -
ribonucleoside-diphosphate reductase (UDP) | Reduced thioredoxin + UDP → dUDP + H2O + Oxidized thioredoxin | cytosol | 1.7.14.1 | 0000000.0.peg.689 and 0000000.0.peg.690 | -
ribonucleoside-triphosphate reductase (ATP) | ATP + Reduced thioredoxin → dATP + H2O + Oxidized thioredoxin | cytosol | 1.17.4.2 | 0000000.0.peg.1417 or 0000000.0.peg.1426 or (0000000.0.peg.4593 and 0000000.0.peg.4594) | -
ribonucleoside-triphosphate reductase (GTP) | GTP + Reduced thioredoxin → dGTP + H2O + Oxidized thioredoxin | cytosol | 1.17.4.2 | 0000000.0.peg.1417 or 0000000.0.peg.1426 or (0000000.0.peg.4593 and 0000000.0.peg.4594) | -
dTMP kinase | ATP + dTMP → ADP + dTDP | cytosol | 1.4.3.3 | - | -
nucleoside-diphosphate kinase (ATP:dTDP) | ATP + dTDP ⇌ ADP + dTTP | cytosol | 3.6.1.6 | - | -
Nucleoside triphosphate pyrophosphorylase (dttp) | dTTP + H2O → dTMP + H+ + Diphosphate | cytosol | 3.6.1.19 | - | -
5'-nucleotidase (dTMP) | dTMP + H2O → phosphate + Thymidine | cytosol | 3.1.3.5 | 0000000.0.peg.141 | -
thymidine kinase (ATP:thymidine) | ATP + Thymidine → ADP + dTMP + H+ | cytosol | 2.7.1.145, 2.7.1.21 | 0000000.0.peg.1933 | -

Genes: 0000000.0.peg.147, 0000000.0.peg.4005, 0000000.0.peg.4265, 0000000.0.peg.4430, 0000000.0.peg.5225, 518636.5.peg.808, 0000000.0.peg.5322, 0000000.0.peg.1012, 0000000.0.peg.1268, 0000000.0.peg.1316, 0000000.0.peg.2947, 0000000.0.peg.876, 0000000.0.peg.478, 0000000.0.peg.1332, 0000000.0.peg.2584, 0000000.0.peg.4140, 0000000.0.peg.5497, 0000000.0.peg.1317, 0000000.0.peg.2536, 0000000.0.peg.4285, 0000000.0.peg.4638, 0000000.0.peg.4877, 0000000.0.peg.731, 0000000.0.peg.866, 0000000.0.peg.3373, 0000000.0.peg.1058, 0000000.0.peg.3771, 0000000.0.peg.1933, 0000000.0.peg.2180, 0000000.0.peg.5156, 0000000.0.peg.1423, 0000000.0.peg.2594, 0000000.0.peg.448, 0000000.0.peg.5347, 0000000.0.peg.2918, 0000000.0.peg.2919, 0000000.0.peg.2920, 0000000.0.peg.3550, 0000000.0.peg.3551, 0000000.0.peg.3552, 0000000.0.peg.3555, 0000000.0.peg.4085, 0000000.0.peg.4086, 0000000.0.peg.4269, 0000000.0.peg.4275, 0000000.0.peg.4276, 0000000.0.peg.451, 0000000.0.peg.452, 0000000.0.peg.4813, 0000000.0.peg.4817, 0000000.0.peg.4818, 0000000.0.peg.4819, 0000000.0.peg.5034, 0000000.0.peg.2806, 0000000.0.peg.2807, 0000000.0.peg.3498, 0000000.0.peg.141, 0000000.0.peg.4135, 0000000.0.peg.2583, 0000000.0.peg.4618, 0000000.0.peg.689, 0000000.0.peg.690, 0000000.0.peg.1417, 0000000.0.peg.1426, 0000000.0.peg.4593, 0000000.0.peg.4594, 518636.5.peg.2854, 0000000.0.peg.2174, 0000000.0.peg.5500

Subsystem: Nucleotide Salvage Pathway